A KEGG organism pathway
Organism: Streptomyces sp. ID38640 (Prokaryotes > Bacteria > Actinomycetota > Streptomyces)
Genes are placed on KEGG's reference pathway by orthology. The organism may not use every step.
Only part of this genome's gene assignments is listed here.

Reactions:
  Phenylacetic acid => Phenylacetyl-CoA. ATP + Phenylacetic acid + CoA <=> AMP + Diphosphate + Phenylacetyl-CoA (R02539, EC 6.2.1.30). Catalysed by phenylacetate-CoA ligase: paaF (G7Z12_32200).
  Phenylacetyl-CoA => 2-(1,2-Epoxy-1,2-dihydrophenyl)acetyl-CoA. Phenylacetyl-CoA + Oxygen + NADPH + H+ <=> 2-(1,2-Epoxy-1,2-dihydrophenyl)acetyl-CoA + H2O + NADP+ (R09838, EC 1.14.13.149). Catalysed by ring-1,2-phenylacetyl-CoA epoxidase subunit PaaA: paaA (G7Z12_18550); ring-1,2-phenylacetyl-CoA epoxidase subunit PaaB: paaB (G7Z12_18545); ring-1,2-phenylacetyl-CoA epoxidase subunit PaaC: paaC (G7Z12_18540); ring-1,2-phenylacetyl-CoA epoxidase subunit PaaD: paaJ (G7Z12_18535); ring-1,2-phenylacetyl-CoA epoxidase subunit PaaE: paaK (G7Z12_18530).
  2-(1,2-Epoxy-1,2-dihydrophenyl)acetyl-CoA <=> 2-Oxepin-2(3H)-ylideneacetyl-CoA (R09837, EC 5.3.3.18). Catalysed by 2-(1,2-epoxy-1,2-dihydrophenyl)acetyl-CoA isomerase: G7Z12_21280.
  3-Oxo-5,6-dehydrosuberyl-CoA => 5-Carboxy-2-pentenoyl-CoA. 3-Oxo-5,6-dehydrosuberyl-CoA + CoA <=> 5-Carboxy-2-pentenoyl-CoA + Acetyl-CoA (R09839, EC 2.3.1.223). Catalysed by 2-(1,2-epoxy-1,2-dihydrophenyl)acetyl-CoA isomerase: G7Z12_21280.
  Phenylpyruvate <=> L-Phenylalanine. L-Phenylalanine + 2-Oxoglutarate <=> Phenylpyruvate + L-Glutamate (R00694, EC 2.6.1.1). Catalysed by aspartate aminotransferase: G7Z12_19215.
  L-Phenylalanine => 2-Phenylacetamide. L-Phenylalanine + Oxygen <=> 2-Phenylacetamide + CO2 (R00698, EC 1.11.1.21). Catalysed by catalase-peroxidase: katG (G7Z12_00915), katG (G7Z12_35645).

Name of this pathway: Phenylalanine metabolism - Streptomyces sp. ID38640
KEGG pathway stid00360
Class: Metabolism > Amino acid metabolism
